Cardiolipin Biosynthesis CL(13:0/a-13:0/i-19:0/24:0) (SMP0196407)

Organism: Homo sapiens
Category: Metabolite Pathway / Metabolic

Description:
Cardiolipin (CL) is an important component of the inner mitochondrial membrane where it constitutes about 20% of the total lipid composition. It is essential for the optimal function of numerous enzymes that are involved in mitochondrial energy metabolism (Wikipedia). Cardiolipin biosynthesis occurs mainly in the mitochondria, but there also exists an alternative synthesis route for CDP-diacylglycerol that takes place in the endoplasmic reticulum. This second route may supplement this pathway. All membrane-localized enzymes are coloured dark green in the image. First, dihydroxyacetone phosphate (or glycerone phosphate) from glycolysis is used by the cytosolic enzyme glycerol-3-phosphate dehydrogenase [NAD(+)] to synthesize sn-glycerol 3-phosphate. Second, the mitochondrial outer membrane enzyme glycerol-3-phosphate acyltransferase esterifies an acyl-group to the sn-1 position of sn-glycerol 3-phosphate to form 1-acyl-sn-glycerol 3-phosphate (lysophosphatidic acid or LPA). Third, the enzyme 1-acyl-sn-glycerol-3-phosphate acyltransferase converts LPA into phosphatidic acid (PA or 1,2-diacyl-sn-glycerol 3-phosphate) by esterifying an acyl-group to the sn-2 position of the glycerol backbone. PA is then transferred to the inner mitochondrial membrane to continue cardiolipin synthesis. Fourth, magnesium-dependent phosphatidate cytidylyltransferase catalyzes the conversion of PA into CDP-diacylglycerol. Fifth, CDP-diacylglycerol--glycerol-3-phosphate 3-phosphatidyltransferase synthesizes phosphatidylglycerophosphate (PGP). Sixth, phosphatidylglycerophosphatase and protein-tyrosine phosphatase dephosphorylates PGP to form phosphatidylglycerol (PG). Last, cardiolipin synthase catalyzes the synthesis of cardiolipin by transferring a phosphatidyl group from a second CDP-diacylglycerol to PG. It requires a divalent metal cation cofactor.

References:
PMID 16678169, PMID 21173190, PMID 22409430, PMID 16460752, PMID 24549054, PMID 7772607, PMID 14702039, PMID 17974005